One subsystem of MEintmetabat283Balanced (celawson87/reverseEcology), a genome-scale metabolic model of an organism or community that the file does not name: 3 reactions and 1 gene.

reaction | equation | compartment | EC | gene rule | PMID
L-Tyrosine:2-oxoglutarate aminotransferase | 2-Oxoglutarate + L-Tyrosine ⇌ L-Glutamate + p-hydroxyphenylpyruvate | cytoplasm | 2.6.1.1, 2.6.1.1, 2.6.1.9, 2.6.1.5, 2.6.1.57, 2.6.1.9 | kb|g.236091.CDS.606 and unknown gene | -
5-Amino-2-oxopentanoate:2-oxoglutarate aminotransferase | L-histidinol-phosphate + 2-Oxoglutarate ⇌ L-Glutamate + imidazole acetol-phosphate | cytoplasm | 2.6.1.9 | kb|g.236091.CDS.606 and unknown gene | -
L-Phenylalanine:2-oxoglutarate aminotransferase | 2-Oxoglutarate + L-Phenylalanine ⇌ L-Glutamate + Phenylpyruvate | cytoplasm | 2.6.1.1, 2.6.1.1, 2.6.1.9, 2.6.1.5, 2.6.1.57, 2.6.1.58, 2.6.1.9 | kb|g.236091.CDS.606 and unknown gene | -

Subsystem: Aminotransferases:Aromatic Pathway and More, A work in progress|Histidine Biosynthesis|Homogentisate pathway of aromatic compound degradation